# Other glycan degradation - Curtobacterium sp. C1
KEGG pathway curz00511
Organism: Curtobacterium sp. C1 (Prokaryotes > Bacteria > Actinomycetota > Curtobacterium)
Derived from the reference map by orthology, which does not show that the pathway is active here.
Only part of this genome's gene assignments is listed here.
Class: Metabolism > Glycan biosynthesis and metabolism

Genes:
  LQK89_01920: DUF4981 domain-containing protein [K01190; EC 3.2.1.23]
  LQK89_02135: glycoside hydrolase family 2 protein [K01192; EC 3.2.1.25]
